# Cardiolipin Biosynthesis CL(i-16:0/i-16:0/19:0/i-19:0) (PW546202)

Organism: Mus musculus
Category: Metabolic
Propagated by homology from PW466853

## Description
Cardiolipin (CL) is an important component of the inner mitochondrial membrane where it constitutes about 20% of the total lipid composition. It is essential for the optimal function of numerous enzymes that are involved in mitochondrial energy metabolism (Wikipedia). Cardiolipin biosynthesis occurs mainly in the mitochondria, but there also exists an alternative synthesis route for CDP-diacylglycerol that takes place in the endoplasmic reticulum. This second route may supplement this pathway. All membrane-localized enzymes are coloured dark green in the image. First, dihydroxyacetone phosphate (or glycerone phosphate) from glycolysis is used by the cytosolic enzyme glycerol-3-phosphate dehydrogenase [NAD(+)] to synthesize sn-glycerol 3-phosphate. Second, the mitochondrial outer membrane enzyme glycerol-3-phosphate acyltransferase esterifies an acyl-group to the sn-1 position of sn-glycerol 3-phosphate to form 1-acyl-sn-glycerol 3-phosphate (lysophosphatidic acid or LPA). Third, the enzyme 1-acyl-sn-glycerol-3-phosphate acyltransferase converts LPA into phosphatidic acid (PA or 1,2-diacyl-sn-glycerol 3-phosphate) by esterifying an acyl-group to the sn-2 position of the glycerol backbone. PA is then transferred to the inner mitochondrial membrane to continue cardiolipin synthesis. Fourth, magnesium-dependent phosphatidate cytidylyltransferase catalyzes the conversion of PA into CDP-diacylglycerol. Fifth, CDP-diacylglycerol--glycerol-3-phosphate 3-phosphatidyltransferase synthesizes phosphatidylglycerophosphate (PGP). Sixth, phosphatidylglycerophosphatase and protein-tyrosine phosphatase dephosphorylates PGP to form phosphatidylglycerol (PG). Last, cardiolipin synthase catalyzes the synthesis of cardiolipin by transferring a phosphatidyl group from a second CDP-diacylglycerol to PG. It requires a divalent metal cation cofactor.

## Proteins
Glycerol-3-phosphate dehydrogenase [NAD(+)], cytoplasmic (Gpd1, P13707); Glycerol-3-phosphate dehydrogenase [NAD(+)], cytoplasmic (Gpd1, Q5DTS5); 1-Acyl-sn-glycerol-3-phosphate acyltransferase epsilon (Agpat5, Q9D1E8); 1-acyl-sn-glycerol-3-phosphate acyltransferase epsilon (Agpat5, Q8CGN6); Phosphatidate cytidylyltransferase 2 (Cds2, Q99L43); Phosphatidate cytidylyltransferase 2 (Cds2, Q6NSU1); CDP-diacylglycerol--glycerol-3-phosphate 3-phosphatidyltransferase, mitochondrial (Pgs1, Q8BHF7); CDP-diacylglycerol--glycerol-3-phosphate 3-phosphatidyltransferase, mitochondrial (Pgs1, Q8R4R7); Phosphatidylglycerophosphatase and protein-tyrosine phosphatase 1 (Ptpmt1, Q66GT5); Phosphatidylglycerophosphatase and protein-tyrosine phosphatase 1 (Ptpmt1, Q9D622); Glycerol-3-phosphate acyltransferase; Cardiolipin synthase

## Genes in the diagram
Gpam, Crls1

## Metabolites
CDP-DG(i-16:0/i-16:0); Coenzyme A; Cytidine monophosphate; Cytidine triphosphate; Dihydroxyacetone phosphate; Glycerol 3-phosphate; Hydrogen Ion; Isohexadecanoyl-CoA; NAD; NADH; PG(16:0/16:0); Phosphate; Pyrophosphate; Water

## Reactions among these elements
1. Dihydroxyacetone phosphate + NADH => Glycerol 3-phosphate + NAD; enzyme: Glycerol-3-phosphate dehydrogenase [NAD(+)], cytoplasmic (Gpd1)